One subsystem of Path2Models BMID000000141173, a genome-scale metabolic model of Methanococcus voltae (strain ATCC BAA-1334 / A3): 20 reactions and 34 genes.
The model assigns no subsystems; reactions are grouped by the KEGG pathway of their KEGG reaction, so a group may be only a fragment of its pathway. Arrows are two-way because the pipeline did not curate directions.

1. oxalosuccinate carboxy-lyase (2-oxoglutarate-forming), EC 1.1.1.41, 1.1.1.42, 4.1.1.-
   H(+) + oxalatosuccinate(3-) ⇌ CO(2) + 2-oxoglutarate  (intracellular)

2. 2-oxoglutarate:ferredoxin oxidoreductase (decarboxylating), EC 1.2.7.3
   2 H(+) + CO(2) + 2 reduced ferredoxin + succinyl-CoA(5-) ⇌ CoA + 2 oxidized ferredoxin + 2-oxoglutarate  (intracellular)
   Genes: Mvol_0057 or Mvol_0058 or Mvol_0117 or Mvol_0118 or Mvol_1273 or Mvol_1404 or Mvol_0623

3. R00621, EC 1.2.4.2
   2 H(+) + 2-oxoglutarate + Thiamine diphosphate ⇌ CO(2) + 3-Carboxy-1-hydroxypropyl-ThPP  (intracellular)
   Genes: Mvol_0057 or Mvol_0058 or Mvol_0117 or Mvol_0118 or Mvol_0623 or Mvol_1273 or Mvol_1404

4. R03316, EC 1.2.4.2
   [Dihydrolipoyllysine-residue succinyltransferase] S-succinyldihydrolipoyllysine + Thiamine diphosphate ⇌ 3-Carboxy-1-hydroxypropyl-ThPP + Enzyme N6-(lipoyl)lysine  (intracellular)
   Genes: Mvol_0057 or Mvol_0058 or Mvol_0117 or Mvol_0118 or Mvol_0623 or Mvol_1273 or Mvol_1404

5. enzyme N6-(dihydrolipoyl)lysine:NAD+ oxidoreductase, EC 1.8.1.4
   H(+) + NADH(2-) + Enzyme N6-(lipoyl)lysine ⇌ dihydrolipoylprotein + NAD(+)  (intracellular)
   Genes: Mvol_0623 or Mvol_0057 or Mvol_0058 or Mvol_0117 or Mvol_0118 or Mvol_1273 or Mvol_1404 or Mvol_1074 or Mvol_1075 or Mvol_1076 or Mvol_1077

6. succinyl-CoA:enzyme N6-(dihydrolipoyl)lysine S-succinyltransferase, EC 2.3.1.61
   dihydrolipoylprotein + succinyl-CoA(5-) ⇌ CoA + [Dihydrolipoyllysine-residue succinyltransferase] S-succinyldihydrolipoyllysine  (intracellular)
   Genes: Mvol_0057 or Mvol_0058 or Mvol_0117 or Mvol_0118 or Mvol_0623 or Mvol_1273 or Mvol_1404

7. acetyl-CoA:enzyme N6-(dihydrolipoyl)lysine S-acetyltransferase, EC 2.3.1.12
   dihydrolipoylprotein + acetyl-CoA(4-) ⇌ CoA + [Dihydrolipoyllysine-residue acetyltransferase] S-acetyldihydrolipoyllysine  (intracellular)
   Genes: Mvol_0623 or Mvol_1074 or Mvol_1075 or Mvol_1076 or Mvol_1077

8. R03270, EC 1.2.4.1
   H(+) + [Dihydrolipoyllysine-residue acetyltransferase] S-acetyldihydrolipoyllysine + Thiamine diphosphate ⇌ 2-Hydroxyethyl-ThPP + Enzyme N6-(lipoyl)lysine  (intracellular)
   Genes: Mvol_0623 or Mvol_1074 or Mvol_1075 or Mvol_1076 or Mvol_1077

9. pyruvate:thiamin diphosphate acetaldehydetransferase (decarboxylating), EC 1.2.4.1, 2.2.1.6, 4.1.1.1
   H(+) + H(+) + pyruvate + Thiamine diphosphate ⇌ CO(2) + 2-Hydroxyethyl-ThPP  (intracellular)
   Genes: Mvol_0273 or Mvol_0274 or Mvol_1225 or Mvol_0623 or Mvol_1074 or Mvol_1075 or Mvol_1076 or Mvol_1077

10. pyruvate:ferredoxin 2-oxidoreductase (CoA-acetylating), EC 1.2.7.-, 1.2.7.1
   H(+) + CO(2) + reduced ferredoxin + acetyl-CoA(4-) ⇌ CoA + oxidized ferredoxin + pyruvate  (intracellular)
   Genes: Mvol_1074 or Mvol_1075 or Mvol_1076 or Mvol_1077 or Mvol_0623 or MetaCyc_GHV9_60_MONOMER or MetaCyc_GHV9_121_MONOMER or MetaCyc_GHV9_616_MONOMER or MetaCyc_GHV9_731_MONOMER or MetaCyc_GHV9_1088_MONOMER or MetaCyc_GHV9_1089_MONOMER

11. Pyruvate:carbon-dioxide ligase (ADP-forming), EC 6.4.1.1
   pyruvate + ATP + bicarbonate ⇌ H(+) + oxaloacetate + ADP + phosphate  (intracellular)
   Genes: Mvol_1721 or Mvol_1722 or MetaCyc_GHV9_1768_MONOMER

12. (S)-malate:NAD+ oxidoreductase, EC 1.1.1.299, 1.1.1.37, 1.1.1.38
   H(+) + NADH(2-) + oxaloacetate ⇌ NAD(+) + (S)-malate  (intracellular)
   Genes: Mvol_0901 or MetaCyc_GHV9_914_MONOMER

13. (S)-malate hydro-lyase (fumarate-forming), EC 4.2.1.2
   H2O + fumarate(2-) ⇌ (S)-malate  (intracellular)
   Genes: Mvol_1120 or Mvol_1346 or MetaCyc_GHV9_1134_MONOMER

14. acetyl-CoA:oxaloacetate C-acetyltransferase (thioester-hydrolysing), EC 2.3.3.1, 2.3.3.3, 4.1.3.7
   H2O + acetyl-CoA(4-) + oxaloacetate ⇌ H(+) + CoA + citrate  (intracellular)

15. citrate hydro-lyase (cis-aconitate-forming), EC 4.2.1.3, 4.2.1.4
   H2O + cis-aconitate(3-) ⇌ citrate  (intracellular)
   Genes: MetaCyc_GHV9_1667_MONOMER

16. ATP:oxaloacetate carboxy-lyase (transphosphorylating;phosphoenolpyruvate-forming), EC 4.1.1.49
   CO(2) + ADP + phosphoenolpyruvate ⇌ ATP + oxaloacetate  (intracellular)

17. Succinate:CoA ligase (ADP-forming), EC 6.2.1.4, 6.2.1.5
   ADP + phosphate + succinyl-CoA(5-) ⇌ CoA + succinate(2-) + ATP  (intracellular)
   Genes: Mvol_0421 or Mvol_0930

18. Succinate:CoA ligase (GDP-forming), EC 6.2.1.4
   H(+) + CoA + succinate(2-) + GTP ⇌ GDP(2-) + phosphate + succinyl-CoA(5-)  (intracellular)
   Genes: Mvol_0421 or Mvol_0930

19. Succinate:CoA ligase (IDP-forming), EC 6.2.1.4
   H(+) + phosphate + IDP + succinyl-CoA(5-) ⇌ CoA + succinate(2-) + ITP(3-)  (intracellular)
   Genes: Mvol_0421 or Mvol_0930

20. Succinate:ubiquinone oxidoreductase, EC 1.3.5.1
   succinate(2-) + Ubiquinone ⇌ Ubiquinol + fumarate(2-)  (intracellular)
   Genes: Mvol_0038 or Mvol_0098 or Mvol_0369

Genes: Mvol_0623, Mvol_0057, Mvol_0058, Mvol_0117, Mvol_0118, Mvol_1273, Mvol_1404, Mvol_1074, Mvol_1075, Mvol_1076, Mvol_1077, MetaCyc_GHV9_60_MONOMER, MetaCyc_GHV9_121_MONOMER, MetaCyc_GHV9_616_MONOMER, MetaCyc_GHV9_731_MONOMER, MetaCyc_GHV9_1088_MONOMER, MetaCyc_GHV9_1089_MONOMER, Mvol_0421, Mvol_0930, Mvol_1120, Mvol_1346, MetaCyc_GHV9_1134_MONOMER, Mvol_0901, MetaCyc_GHV9_914_MONOMER, Mvol_1721, Mvol_1722, MetaCyc_GHV9_1768_MONOMER, Mvol_0273, Mvol_0274, Mvol_1225, Mvol_0038, Mvol_0098, Mvol_0369, MetaCyc_GHV9_1667_MONOMER

Subsystem: Citrate cycle (TCA cycle)